One subsystem of blankName (saracardoso/Metabolic_Models), a genome-scale metabolic model of Homo sapiens: 62 reactions and 18 genes.

- dihydrobiopterin + H+ + NADH ⇌ NAD+ + tetrahydrobiopterin in the cytosol. MAR03925 (EC 1.5.1.34), encoded by QDPR. PMID 7317032.
- folate + NADH ⇌ dihydrofolate + NAD+ in the cytosol. MAR04654 (EC 1.5.1.3), encoded by DHFR2 or DHFR. PMID 15153070, 1631094, 6882460.
- dihydrofolate + H+ + NADH ⇌ NAD+ + THF in the cytosol. MAR04332 (EC 1.5.1.3), encoded by DHFR2 or DHFR. PMID 15153070, 1631094, 6882460.
- formaldehyde + THF → 5,10-methylene-THF + H2O in the cytosol. MAR03972, no gene assigned. Closed in the default model.
- 5,10-methenyl-THF + NADPH ⇌ 5,10-methylene-THF + NADP+ in the cytosol. MAR04442 (EC 1.5.1.5), encoded by MTHFD1. PMID 12937168, 14597174, 15033905, 16171773, 23838, 3053686, 8218174.
- 5,10-methylene-THF + 2 H+ + NADPH → 5-methyl-THF + NADP+ in the cytosol. MAR04446 (EC 1.5.1.20), encoded by MTHFR. PMID 7920641.
- 5,10-methylene-THF + 2 H+ + NADH → 5-methyl-THF + NAD+ in the cytosol. MAR04448 (EC 1.5.1.20), encoded by MTHFR. PMID 1119805, 2383427.
- 5,10-methenyl-THF + NADH ⇌ 5,10-methylene-THF + NAD+ in the cytosol. MAR08144 (EC 1.5.1.5), encoded by MTHFD1.
- dihydrofolate + H+ + NADPH ⇌ NADP+ + THF in the cytosol. MAR04333 (EC 1.5.1.3), encoded by DHFR2 or DHFR. PMID 15153070, 16171773, 1631094, 6882460, 962851.
- ATP + formate + THF → 10-formyl-THF + ADP + Pi in the cytosol. MAR04338 (EC 3.5.4.9, 6.3.4.3), encoded by MTHFD1. PMID 12024029, 16171773, 3053686.
- 10-formyl-THF + H2O + NADP+ → CO2 + H+ + NADPH + THF in the cytosol. MAR04336 (EC 1.5.1.6), encoded by ALDH1L2 or ALDH1L1. PMID 10204077, 12065246, 2733692, 3196754. Closed in the default model.
- 4 ATP + 4 glutamate + THF → 4 ADP + 4 H+ + pentaglutamyl-folate(THF) + 4 Pi in the cytosol. MAR08108 (EC 6.3.2.17), encoded by FPGS.
- ATP + glutamate + pentaglutamyl-folate(THF) → ADP + H+ + hexaglutamyl-folate(THF) + Pi in the cytosol. MAR08109 (EC 6.3.2.17), encoded by FPGS.
- ATP + glutamate + hexaglutamyl-folate(THF) → ADP + H+ + heptaglutamyl-folate(THF) + Pi in the cytosol. MAR08110 (EC 6.3.2.17), encoded by FPGS.
- 10-formyl-THF + H+ ⇌ 5,10-methenyl-THF + H2O in the cytosol. MAR04503 (EC 3.5.4.9), encoded by MTHFD1. PMID 12937168, 16171773, 3053686.
- 5,10-methenyl-THF + NH3 → 5-formiminotetrahydrofolate + H+ in the cytosol. MAR03929 (EC 4.3.1.4), encoded by FTCD. PMID 10673422, 10773664, 14697341, 15272307, 7050870. Closed in the default model.
- 10-formyl-THF + 4 ATP + 4 glutamate → 10-formyl-THF-glu(5) + 4 ADP + 4 H+ + 4 Pi in the cytosol. MAR07908 (EC 6.3.2.17), encoded by FPGS.
- 10-formyl-THF-glu(5) + ATP + glutamate → 10-formyl-THF-glu(6) + ADP + H+ + Pi in the cytosol. MAR07910 (EC 6.3.2.17), encoded by FPGS.
- 10-formyl-THF-glu(6) + ATP + glutamate → 10-formyl-THF-glu(7) + ADP + H+ + Pi in the cytosol. MAR07912 (EC 6.3.2.17), encoded by FPGS.
- folate + NADPH ⇌ dihydrofolate + NADP+ in the cytosol. MAR04655 (EC 1.5.1.3), encoded by DHFR2 or DHFR. PMID 15153070, 16171773, 1631094, 4396284, 6882460, 962851.
- 4 ATP + dihydrofolate + 4 glutamate → 4 ADP + 4 H+ + pentaglutamyl-folate(DHF) + 4 Pi in the cytosol. MAR08105 (EC 6.3.2.17), encoded by FPGS.
- ATP + glutamate + pentaglutamyl-folate(DHF) → ADP + H+ + hexaglutamyl-folate(DHF) + Pi in the cytosol. MAR08106 (EC 6.3.2.17), encoded by FPGS.
- ATP + glutamate + hexaglutamyl-folate(DHF) → ADP + H+ + heptaglutamyl-folate(DHF) + Pi in the cytosol. MAR08107 (EC 6.3.2.17), encoded by FPGS.
- folate + NADPH → dihydrofolate + NADP+ in the mitochondria. MAR04656 (EC 1.5.1.3), encoded by DHFR2 or DHFR. PMID 15153070, 16171773, 1631094, 4396284, 6882460, 962851.
- dihydrofolate + H+ + NADPH ⇌ NADP+ + THF in the mitochondria. MAR04335 (EC 1.5.1.3), encoded by DHFR2 or DHFR. PMID 15153070, 16171773, 1631094, 6882460, 962851.
- glycine + NAD+ + THF → 5,10-methylene-THF + CO2 + H+ + NADH + NH3 in the mitochondria. MAR03923 (EC 1.8.1.4, 2.1.2.10), encoded by DLD and GCSH and AMT and GLDC. PMID 7916605.
- 5,10-methenyl-THF + NADH ⇌ 5,10-methylene-THF + NAD+ in the mitochondria. MAR04440 (EC 1.5.1.15), encoded by MTHFD2 or MTHFD2L. PMID 12024029, 1392622, 16171773, 3258307, 8218174.
- 5,10-methenyl-THF + NADPH ⇌ 5,10-methylene-THF + NADP+ in the mitochondria. MAR04444 (EC 1.5.1.5), encoded by MTHFD2 or MTHFD1 or MTHFD1L. PMID 12937168, 14597174, 15033905, 16171773, 23838, 3053686, 8218174.
- ATP + formate + THF → 10-formyl-THF + ADP + Pi in the mitochondria. MAR04340 (EC 3.5.4.9, 6.3.4.3), encoded by MTHFD2 or MTHFD1L or MTHFD2L. PMID 12024029, 16171773, 3053686.
- 10-formyl-THF + H+ ⇌ 5,10-methenyl-THF + H2O in the mitochondria. MAR04505 (EC 3.5.4.9), encoded by MTHFD2 or MTHFD1L or MTHFD2L. PMID 12937168, 16171773, 3053686.
- 5,10-methenyl-THF + H2O → 5-formyl-THF + H+ in the mitochondria. MAR04665 (EC 2.1.2.10), encoded by DLD and GCSH and AMT and GLDC. PMID 7916605.
- 5-formyl-THF + ATP → 5,10-methenyl-THF + ADP + Pi in the mitochondria. MAR04666 (EC 6.3.3.2), encoded by MTHFS. PMID 12207015, 12764149, 8522195.
- 10-formyl-THF + 4 ATP + 4 glutamate → 10-formyl-THF-glu(5) + 4 ADP + 4 H+ + 4 Pi in the mitochondria. MAR07909 (EC 6.3.2.17), encoded by FPGS.
- 10-formyl-THF-glu(5) + ATP + glutamate → 10-formyl-THF-glu(6) + ADP + H+ + Pi in the mitochondria. MAR07911 (EC 6.3.2.17), encoded by FPGS.
- 10-formyl-THF-glu(6) + ATP + glutamate → 10-formyl-THF-glu(7) + ADP + H+ + Pi in the mitochondria. MAR07913 (EC 6.3.2.17), encoded by FPGS.
- 4 ATP + 4 glutamate + THF → 4 ADP + 4 H+ + pentaglutamyl-folate(THF) + 4 Pi in the mitochondria. MAR08115 (EC 6.3.2.17), encoded by FPGS.
- ATP + glutamate + pentaglutamyl-folate(THF) → ADP + H+ + hexaglutamyl-folate(THF) + Pi in the mitochondria. MAR08116 (EC 6.3.2.17), encoded by FPGS.
- ATP + glutamate + hexaglutamyl-folate(THF) → ADP + H+ + heptaglutamyl-folate(THF) + Pi in the mitochondria. MAR08117 (EC 6.3.2.17), encoded by FPGS.
- 4 ATP + dihydrofolate + 4 glutamate → 4 ADP + 4 H+ + pentaglutamyl-folate(DHF) + 4 Pi in the mitochondria. MAR08112 (EC 6.3.2.17), encoded by FPGS.
- ATP + glutamate + pentaglutamyl-folate(DHF) → ADP + H+ + hexaglutamyl-folate(DHF) + Pi in the mitochondria. MAR08113 (EC 6.3.2.17), encoded by FPGS.
- ATP + glutamate + hexaglutamyl-folate(DHF) → ADP + H+ + heptaglutamyl-folate(DHF) + Pi in the mitochondria. MAR08114 (EC 6.3.2.17), encoded by FPGS.
- 5-formyl-THF + glutamate → H+ + THF + N-formyl-L-glutamate in the cytosol. MAR09726 (EC 2.1.2.5), encoded by FTCD. Closed in the default model.
- 10-formyl-THF-glu(7) + H2O → 10-formyl-THF-glu(6) + glutamate in the extracellular. MAR07922 (EC 3.4.19.9), encoded by GGH.
- 10-formyl-THF-glu(6) + H2O → 10-formyl-THF-glu(5) + glutamate in the extracellular. MAR07921 (EC 3.4.19.9), encoded by GGH.
- 10-formyl-THF-glu(5) + 4 H2O → 10-formyl-THF + 4 glutamate in the extracellular. MAR07920 (EC 3.4.19.9), encoded by GGH.
- 10-formyl-THF-glu(7) + H2O → 10-formyl-THF-glu(6) + glutamate in the lysosome. MAR07925 (EC 3.4.19.9), encoded by GGH.
- 10-formyl-THF-glu(6) + H2O → 10-formyl-THF-glu(5) + glutamate in the lysosome. MAR07919 (EC 3.4.19.9), encoded by GGH.
- 10-formyl-THF-glu(5) + 4 H2O → 10-formyl-THF + 4 glutamate in the lysosome. MAR07916 (EC 3.4.19.9), encoded by GGH.
- H2O + heptaglutamyl-folate(DHF) → glutamate + hexaglutamyl-folate(DHF) in the extracellular. MAR08139 (EC 3.4.19.9), encoded by GGH.
- H2O + hexaglutamyl-folate(DHF) → glutamate + pentaglutamyl-folate(DHF) in the extracellular. MAR08135 (EC 3.4.19.9), encoded by GGH.
- 4 H2O + pentaglutamyl-folate(DHF) → dihydrofolate + 4 glutamate in the extracellular. MAR08129 (EC 3.4.19.9), encoded by GGH.
- H2O + heptaglutamyl-folate(DHF) → glutamate + hexaglutamyl-folate(DHF) in the lysosome. MAR08140 (EC 3.4.19.9), encoded by GGH.
- H2O + hexaglutamyl-folate(DHF) → glutamate + pentaglutamyl-folate(DHF) in the lysosome. MAR08136 (EC 3.4.19.9), encoded by GGH.
- 4 H2O + pentaglutamyl-folate(DHF) → dihydrofolate + 4 glutamate in the lysosome. MAR08130 (EC 3.4.19.9), encoded by GGH.
- H2O + heptaglutamyl-folate(THF) → glutamate + hexaglutamyl-folate(THF) in the extracellular. MAR08141 (EC 3.4.19.9), encoded by GGH.
- H2O + hexaglutamyl-folate(THF) → glutamate + pentaglutamyl-folate(THF) in the extracellular. MAR08137 (EC 3.4.19.9), encoded by GGH.
- 4 H2O + pentaglutamyl-folate(THF) → 4 glutamate + THF in the extracellular. MAR08132 (EC 3.4.19.9), encoded by GGH.
- H2O + heptaglutamyl-folate(THF) → glutamate + hexaglutamyl-folate(THF) in the lysosome. MAR08142 (EC 3.4.19.9), encoded by GGH.
- H2O + hexaglutamyl-folate(THF) → glutamate + pentaglutamyl-folate(THF) in the lysosome. MAR08138 (EC 3.4.19.9), encoded by GGH.
- 4 H2O + pentaglutamyl-folate(THF) → 4 glutamate + THF in the lysosome. MAR08133 (EC 3.4.19.9), encoded by GGH.
- 5-formyl-THF + ATP → 5,10-methenyl-THF + ADP + Pi in the cytosol. MAR08143 (EC 6.3.3.2), encoded by MTHFS.
- formate + NAD+ → CO2 + NADH in the cytosol. MAR08758 (EC 1.5.1.6), encoded by ALDH1L2 or ALDH1L1. Closed in the default model.

Genes: DLD, GCSH, AMT, GLDC, QDPR, FTCD, DHFR2, DHFR, ALDH1L2, ALDH1L1, MTHFD1, MTHFD2, MTHFD1L, MTHFD2L, MTHFR, MTHFS, FPGS, GGH

Subsystem: Folate metabolism